One subsystem of AGORA2 Streptococcus agalactiae GB00018, a genome-scale metabolic model of Streptococcus agalactiae GB00018, version 2.01: 4 reactions and 6 genes.

reaction | equation | compartment | EC | gene rule | PMID
Retinol Dehydrogenase (All-Trans) | NAD+ + All-trans-Retinol <=> H+ + NADH + All-trans-Retinal | cytosol | 1.1.1.1, 1.1.1.105 | SAG0304_RS116080 or QOR44_RS07990 [WP_001200719.1] or SAG0304_RS116075 | -
Retinol Isomerase (11-Cis) | All-trans-Retinol <=> 11-cis-retinol | cytosol | 5.2.1.7 | tpiA [WP_000087883.1] | -
Long-Chain-Alcohol O-Fatty-Acyltransferase | Palmitoyl-CoA (n-C16:0CoA) + 11-cis-retinol <=> 11-Cis-Retinyl-Palmitate + CoA | cytosol | 2.3.1.75, 2.3.1.76, 2.3.1.135 | WP_032455489.1 or SAG0304_RS110390 | -
Acyl-CoA:retinol O-acyltransferase | Acyl coenzyme A + All-trans-Retinol <=> Retinyl Ester + CoA + H+ | cytosol | - | SAG0304_RS110390 or WP_032455489.1 | -

Subsystem: Vitamin A metabolism